Flavonoid, isoflavonoid, and polyphenol metabolism in Escherichia coli KTE53
Subsystem of AGORA2 Escherichia coli KTE53, a genome-scale metabolic model of Escherichia coli KTE53, version 2.01. It holds 23 reactions and 21 genes.

- S-Adenosyl-L-methionine + zymosterol <=> S-Adenosyl-L-homocysteine + Fecosterol + H+ in the cytosol. S-Adenosyl-L-methionine:zymosterol C-methyltransferase, encoded by A1SE_RS05610 or WP_000816232.1.
- S-Adenosyl-L-methionine + Cycloartenol <=> 24-Methylenecycloartanol + S-Adenosyl-L-homocysteine + H+ in the cytosol. S-Adenosyl-L-methionine: Cycloartenol Methyltransferase, encoded by WP_000816232.1 or A1SE_RS05610.
- Protein N6,N6-dimethyl-L-lysine + S-Adenosyl-L-methionine <=> Protein N6,N6,N6-trimethyl-L-lysine + S-Adenosyl-L-homocysteine in the cytosol. S-Adenosyl-L-methionine:cytochrome-c-L-lysine N6-methyltransferase, encoded by A1SE_RS08505.
- S-Adenosyl-L-methionine + Calmodulin L-lysine <=> S-Adenosyl-L-homocysteine + Calmodulin N6-methyl-L-lysine + H+ in the cytosol. S-Adenosyl-L-methionine:calmodulin-L-lysine N6-methyltransferase, encoded by A1SE_RS08505.
- 16-Methoxy-2,3-dihydro-3-hydroxytabersonine + S-Adenosyl-L-methionine <=> S-Adenosyl-L-homocysteine + Deacetoxyvindoline + H+ in the cytosol. S-adenosyl-L-methionine:16-methoxy-2,3-dihydro-3-hydroxytabersonine N-methyltransferase, encoded by WP_000805462.1 or A1SE_RS21150.
- S-Adenosyl-L-methionine + Apigenin <=> Acacetin + S-Adenosyl-L-homocysteine + H+ in the cytosol. S-Adenosyl-L-methionine:5,7,4-trihydroxyflavone 4-O-methyltransferase, encoded by WP_000098896.1 or A1SE_RS11690.
- Caffeoyl-CoA + Pelargonidin 3,5-di-beta-D-glucoside <=> CoA + H+ + Pelargonidin 3-glucoside 5-caffeoylglucoside in the cytosol. hydroxycinnamoyl-CoA:anthocyanidin 3,5-diglucoside 5-O-glucoside-6-O-hydroxycinnamoyltransferase, encoded by A1SE_RS00130.
- Caffeoyl-CoA + Delphinidin 3,5-diglucoside <=> CoA + Delphinidin 3-glucoside 5-caffoyl-glucoside + H+ in the cytosol. hydroxycinnamoyl-CoA:anthocyanidin 3,5-diglucoside 5-O-glucoside-6-O-hydroxycinnamoyltransferase, encoded by A1SE_RS00130.
- 4-coumaroyl-CoA(4-) + Pelargonidin 3,5-di-beta-D-glucoside <=> Pelargonidin 3-O-beta-D-glucoside 5-O-(6-coumaroyl-beta-D-glucoside) + CoA in the cytosol. hydroxycinnamoyl-CoA:anthocyanidin 3,5-diglucoside 5-O-glucoside-6-O-hydroxycinnamoyltransferase, encoded by A1SE_RS00130.
- 4-coumaroyl-CoA(4-) + Delphinidin 3,5-diglucoside <=> Delphinidin 3-O-beta-D-glucoside 5-O-(6-coumaroyl-beta-D-glucoside) + CoA in the cytosol. hydroxycinnamoyl-CoA:anthocyanidin 3,5-diglucoside 5-O-glucoside-6-O-hydroxycinnamoyltransferase, encoded by A1SE_RS00130.
- Caffeoyl-CoA + Cyanin <=> Cyanidin 3-glucoside 5-caffeoylglucoside + CoA + H+ in the cytosol. hydroxycinnamoyl-CoA:anthocyanidin 3,5-diglucoside 5-O-glucoside-6-O-hydroxycinnamoyltransferase, encoded by A1SE_RS00130.
- 4-coumaroyl-CoA(4-) + Cyanin <=> Cyanidin 3-O-beta-D-glucoside 5-O-(6-coumaroyl-beta-D-glucoside) + CoA in the cytosol. hydroxycinnamoyl-CoA:anthocyanidin 3,5-diglucoside 5-O-glucoside-6-O-hydroxycinnamoyltransferase, encoded by A1SE_RS00130.
- Kievitone hydrate <=> H2O + Kievitone in the cytosol. Kievitone-hydrate hydro-lyase, encoded by A1SE_RS13360.
- 4-Methylumbelliferyl acetate + H2O <=> Acetate + H+ + Hymecromone in the cytosol. 4-Methylumbelliferyl-acetate acylhydrolase, encoded by A1SE_RS18275 or WP_000801819.1.
- anthranilate + Malonyl-CoA <=> CoA + N-Malonylanthranilate in the cytosol. Malonyl-CoA:anthranilate N-malonyltransferase, encoded by A1SE_RS21000 or WP_001186653.1.
- NAD+ + (R)-Mandelate <=> Benzoylformate + H+ + NADH in the cytosol. (R)-mandelate:NAD+ 2-oxidoreductase, encoded by A1SE_RS01825 or WP_001289179.1 or WP_000799949.1.
- O2 + Quercetin <=> 2-Protocatechoylphloroglucinolcarboxylate + carbon monoxide in the cytosol. quercetin:oxygen 2,3-oxidoreductase (decyclizing), encoded by WP_000639816.1.
- H2O + NAD+ + (R)-(+)-Citronellal <=> Citronellate + 2 H+ + NADH in the cytosol. (R)-(+)-Citronellal:NAD+ Oxidoreductase, encoded by WP_000799949.1 or WP_001289179.1 or A1SE_RS01825.
- H2O + NAD+ + (S)-3,7-Dimethyloct-6-enal <=> Citronellate + 2 H+ + NADH in the cytosol. (S)-(-)-Citronellal:NAD+ Oxidoreductase, encoded by WP_000799949.1 or WP_001289179.1 or A1SE_RS01825.
- NADP+ + Thiomorpholine 3-carboxylate <=> 3,4-Dehydrothiomorpholine-3-carboxylate + H+ + NADPH in the cytosol. thiomorpholine-3-carboxylate:NADP+ 5,6-oxidoreductase, encoded by A1SE_RS15165 or WP_001179443.1.
- NAD+ + Thiomorpholine 3-carboxylate <=> 3,4-Dehydrothiomorpholine-3-carboxylate + H+ + NADH in the cytosol. thiomorpholine-3-carboxylate:NAD+ 5,6-oxidoreductase, encoded by A1SE_RS15165 or WP_001179443.1.
- Violaxanthin <=> Neoxanthin in the cytosol. violaxanthin-neoxanthin isomerase (epoxide-opening), encoded by A1SE_RS21865 or A1SE_RS17195.
- 9-cis-Neoxanthin <=> 9-cis-Violaxanthin in the cytosol. violaxanthin-neoxanthin isomerase (epoxide-opening), encoded by A1SE_RS17195 or A1SE_RS21865.

Genes: A1SE_RS05610, WP_000816232.1, A1SE_RS08505, A1SE_RS00130, A1SE_RS13360, A1SE_RS18275, WP_000801819.1, A1SE_RS21000, WP_001186653.1, WP_000805462.1, A1SE_RS21150, A1SE_RS01825, WP_001289179.1, WP_000799949.1, WP_000639816.1, WP_000098896.1, A1SE_RS11690, A1SE_RS15165, WP_001179443.1, A1SE_RS21865, A1SE_RS17195